Beta-Glucoside Metabolism in Photobacterium profundum SS9
Subsystem of Photobacterium_profundum_SS9_SEED_model (yw595/SEED), a genome-scale metabolic model of Photobacterium profundum SS9. It holds 3 reactions and 2 genes.

- H2O + Arbutin-6P <=> Quinol + beta-D-Glucose 6-phosphate in the cytosol. Arbutin 6-phosphate glucohydrolase (EC 3.2.1.86), encoded by peg.2726.
- H2O + Salicin-6P <=> beta-D-Glucose 6-phosphate + Saligenin in the cytosol. Salicin 6-phosphate glucohydrolase (EC 3.2.1.86), encoded by peg.2726.
- H2O + CELB <=> 2 beta-D-Glucose in the cytosol. beta-D-Glucoside glucohydrolase (EC 3.2.1.21), encoded by peg.2139.

Genes: peg.2726, peg.2139